# Cardiolipin Biosynthesis CL(18:1(9Z)/14:0/20:5(5Z,8Z,11Z,14Z,17Z)/22:6(4Z,7Z,10Z,13Z,16Z,19Z)) (SMP0651877)

Organism: Rattus norvegicus
Category: Metabolite Pathway / Metabolic

## Summary
Cardiolipin (CL) is an important component of the inner mitochondrial membrane where it constitutes about 20% of the total lipid composition. It is essential for the optimal function of numerous enzymes that are involved in mitochondrial energy metabolism (Wikipedia). Cardiolipin biosynthesis occurs mainly in the mitochondria, but there also exists an alternative synthesis route for CDP-diacylglycerol that takes place in the endoplasmic reticulum. This second route may supplement this pathway. All membrane-localized enzymes are coloured dark green in the image. First, dihydroxyacetone phosphate (or glycerone phosphate) from glycolysis is used by the cytosolic enzyme glycerol-3-phosphate dehydrogenase [NAD(+)] to synthesize sn-glycerol 3-phosphate. Second, the mitochondrial outer membrane enzyme glycerol-3-phosphate acyltransferase esterifies an acyl-group to the sn-1 position of sn-glycerol 3-phosphate to form 1-acyl-sn-glycerol 3-phosphate (lysophosphatidic acid or LPA). Third, the enzyme 1-acyl-sn-glycerol-3-phosphate acyltransferase converts LPA into phosphatidic acid (PA or 1,2-diacyl-sn-glycerol 3-phosphate) by esterifying an acyl-group to the sn-2 position of the glycerol backbone. PA is then transferred to the inner mitochondrial membrane to continue cardiolipin synthesis. Fourth, magnesium-dependent phosphatidate cytidylyltransferase catalyzes the conversion of PA into CDP-diacylglycerol. Fifth, CDP-diacylglycerol--glycerol-3-phosphate 3-phosphatidyltransferase synthesizes phosphatidylglycerophosphate (PGP). Sixth, phosphatidylglycerophosphatase and protein-tyrosine phosphatase dephosphorylates PGP to form phosphatidylglycerol (PG). Last, cardiolipin synthase catalyzes the synthesis of cardiolipin by transferring a phosphatidyl group from a second CDP-diacylglycerol to PG. It requires a divalent metal cation cofactor.

## References
PMID 15057822, PMID 22673903, PMID 15489334, PMID 15632090